Cysteine and methionine metabolism in Yersinia pestis CO92
Subsystem of KBase model GCF_000009065.1, a genome-scale metabolic model of Yersinia pestis CO92. It holds 13 reactions and 14 genes.
The model file names no subsystems; reactions are grouped by the subsystem or pathway that their identifiers have in BiGG, VMH, KEGG or MetaCyc, so a group may be only a fragment of its pathway.

- Acetyl-CoA + L-Serine -> CoA + O-Acetyl-L-serine in the cytosol. acetyl-CoA:L-serine O-acetyltransferase (EC 2.3.1.30), encoded by cysE [YPO0070]. KEGG R00586.
- H2S + O-Acetyl-L-serine -> Acetate + L-Cysteine in the cytosol. O3-acetyl-L-serine:hydrogen-sulfide 2-amino-2-carboxyethyltransferase (EC 2.5.1.47, 2.5.1.65), encoded by cysK [YPO2992] or (cysM [YPO3011] and YPO_RS21205 [YPO4018]). KEGG R00897.
- H2O + L-Cysteine -> NH3 + Pyruvate + H+ + H2S in the cytosol. L-Cysteine hydrogen-sulfide-lyase (deaminating; pyruvate-forming) (EC 4.1.99.1, 4.4.1.1, 4.4.1.28), encoded by metC [YPO0681] and metC [YPO0278] and YPO_RS16020 [YPO3006]. KEGG R00782.
- H2S + O-Succinyl-L-homoserine -> Succinate + Homocysteine in the cytosol. O4-succinyl-L-homoserine:hydrogen sulfide S-(3-amino-3-carboxypropyl)transferase (EC 2.5.1.-, 2.5.1.48), no gene assigned. KEGG R01288.
- Homocysteine + 5-Methyltetrahydropteroyltri-L-glutamate <-> L-Methionine + Tetrahydropteroyltri-L-glutamate in the cytosol. 5-Methyltetrahydropteroyltri-L-glutamate:L-homocysteine S-methyltransferase (EC 2.1.1.14), encoded by metE [YPO3788]. KEGG R04405.
- H2O + ATP + L-Methionine -> Phosphate + PPi + S-Adenosyl-L-methionine + H+ in the cytosol. ATP:L-methionine S-adenosyltransferase (EC 2.5.1.6), encoded by metK [YPO0931]. KEGG R00177.
- S-Adenosyl-L-methionine + H+ -> CO2 + S-Adenosylmethioninamine in the cytosol. S-adenosyl-L-methionine carboxy-lyase [(5-deoxy-5-adenosyl)(3-aminopropyl)methylsulfonium-forming] (EC 4.1.1.50), encoded by speD [YPO3412]. KEGG R00178.
- Putrescine + S-Adenosylmethioninamine -> H+ + 5-Methylthioadenosine + Spermidine in the cytosol. S-Adenosylmethioninamine:putrescine 3-aminopropyltransferase (EC 2.5.1.16), encoded by speE [YPO3411]. KEGG R01920.
- H2O + 5-Methylthioadenosine <-> Adenine + 5-Methylthio-D-ribose in the cytosol. Methylthioadenosine methylthioribohydrolase (EC 3.2.2.16, 3.2.2.9), encoded by mtnN [YPO3384]. KEGG R01401.
- H2O + S-Adenosyl-homocysteine <-> Adenine + S-Ribosylhomocysteine in the cytosol. S-Adenosyl-L-homocysteine homocysteinylribohydrolase (EC 3.2.2.9), encoded by mtnN [YPO3384]. KEGG R00194.
- H2O + L-Methionine + trdox <-> L-Methionine S-oxide + trdrd in the cytosol. L-methionine:oxidized-thioredoxin S-oxidoreductase (EC 1.8.4.13, 1.8.4.14), encoded by msrA [YPO3525]. KEGG R02025.
- Homocysteine + 5-Methyltetrahydrofolate <-> L-Methionine + Tetrahydrofolate in the cytosol. 5-Methyltetrahydrofolate:L-homocysteine S-methyltransferase (EC 2.1.1.13), encoded by metH [YPO3722]. KEGG R00946.
- Succinyl-CoA + L-Homoserine -> CoA + O-Succinyl-L-homoserine in the cytosol. Succinyl-CoA:L-homoserine O-succinyltransferase (EC 2.3.1.46), encoded by metA [YPO3727]. KEGG R01777.